GCA_010120595.1 (dienerlab/2026_strain_course): pyrimidine deoxyribonucleotides de novo biosynthesis I
Organism: an organism or community that the file does not name
53 reactions and 13 genes.

- H2O + ATP → Phosphate + H+ + ADP in the cytosol. ATP phosphohydrolase (protein-secreting) (EC 7.1.2.2), encoded by CP038020_1_961 or CP038020_1_1578 or CP038020_1_2093 or CP038020_1_838 or CP038020_1_888.
- H2O + NAD → 2 H+ + AMP + Nicotinamide ribonucleotide in the cytosol. NAD+ phosphohydrolase (EC 3.6.1.23, 3.6.1.9), encoded by CP038020_1_197.
- ATP + 2'-Deoxy-5-hydroxymethylcytidine-5'-diphosphate ⇌ ADP + 2'-Deoxy-5-hydroxymethylcytidine-5'-triphosphate in the cytosol. ATP:2'-deoxy-5-hydroxymethylcytidine-5'-diphosphate phosphotransferase (EC 2.7.4.6), encoded by CP038020_1_1501.
- ADP + 2'-Deoxy-5-hydroxymethylcytidine-5'-diphosphate ⇌ H+ + ATP + 5-Hydroxymethyldeoxycytidylate in the cytosol. ATP:5-hydroxymethyldeoxycytidylate phosphotransferase (EC 2.7.4.12, 2.7.4.13, 2.7.4.9), encoded by CP038020_1_968.
- ATP + UDP ⇌ ADP + UTP in the cytosol. ATP:UDP phosphotransferase (EC 2.7.4.6), encoded by CP038020_1_1501.
- H2O + UTP → Phosphate + H+ + UDP in the cytosol. UTP phosphohydrolase (EC 3.6.1.15), encoded by CP038020_1_838.
- H2O + UTP → PPi + 2 H+ + UMP in the cytosol. Uridine triphosphate pyrophosphohydrolase (EC 3.6.1.23, 3.6.1.9), encoded by CP038020_1_197.
- H2O + FAD → 2 H+ + AMP + FMN in the cytosol. FAD nucleotidohydrolase (EC 3.6.1.23, 3.6.1.9), encoded by CP038020_1_197.
- 5-10-Methylenetetrahydrofolate + dUMP + FMNH2 ⇌ H+ + FMN + Tetrahydrofolate + dTMP in the cytosol. TMDSf (EC 2.1.1.45), encoded by CP038020_1_1101.
- H+ + ATP + dTMP ⇌ ADP + dTDP in the cytosol. ATP:dTMP phosphotransferase (EC 2.7.4.12, 2.7.4.13, 2.7.4.9), encoded by CP038020_1_968.
- ATP + dTDP ⇌ ADP + TTP in the cytosol. ATP:dTDP phosphotransferase (EC 2.7.4.6), encoded by CP038020_1_1501.
- H2O + TTP → Phosphate + H+ + dTDP in the cytosol. NUCLEOSIDE-TRIPHOSPHATASE-RXN (EC 3.6.1.15), encoded by CP038020_1_838.
- H2O + UDP-glucose → 2 H+ + UMP + Glucose-1-phosphate in the cytosol. UDP-glucose glucophosphohydrolase (EC 3.6.1.23, 3.6.1.9), encoded by CP038020_1_197.
- ATP + GDP ⇌ ADP + GTP in the cytosol. ATP:GDP phosphotransferase (EC 2.7.4.6), encoded by CP038020_1_1501.
- H2O + GTP → Phosphate + H+ + GDP in the cytosol. GTP phosphohydrolase (vesicle-releasing) (EC 3.6.1.15), encoded by CP038020_1_838.
- H2O + GTP → PPi + 2 H+ + GMP in the cytosol. GTP diphosphohydrolase (diphosphate-forming) (EC 3.6.1.23, 3.6.1.9), encoded by CP038020_1_197.
- H2O + 3-phosphoadenylylsulfate → 2 H+ + Adenosine 3-5-bisphosphate + Sulfate in the cytosol. 3'-phosphoadenylyl-sulfate sulfohydrolase (EC 3.6.1.23, 3.6.1.9), encoded by CP038020_1_197.
- H2O + TPP → Phosphate + 2 H+ + Thiamine phosphate in the cytosol. Thiamin diphosphate phosphohydrolase (EC 3.6.1.15), encoded by CP038020_1_838.
- H2O + XTP → PPi + 2 H+ + XMP in the cytosol. XTP pyrophosphohydrolase (EC 3.6.1.23, 3.6.1.9), encoded by CP038020_1_197.
- H2O + Deamido-NAD → 2 H+ + AMP + Nicotinate ribonucleotide in the cytosol. Deamino-NAD+ nucleotidohydrolase (EC 3.6.1.23, 3.6.1.9), encoded by CP038020_1_197.
- H2O + Dephospho-CoA → 2 H+ + AMP + Phosphopantetheine in the cytosol. Dephospho-CoA nucleotidohydrolase (EC 3.6.1.23, 3.6.1.9), encoded by CP038020_1_197.
- H2O + Dinucleotide → 2 Mononucleotide in the cytosol. Dinucleotide nucleotidohydrolase (EC 3.6.1.23, 3.6.1.9), encoded by CP038020_1_197.
- ATP + Deoxynucleoside phosphate ⇌ ADP + Deoxynucleoside diphosphate in the cytosol. ATP:deoxynucleoside-phosphate phosphotransferase (EC 2.7.4.25, 2.7.4.14, 2.7.4.13), encoded by CP038020_1_1668 or CP038020_1_968.
- H2O + XTP → Phosphate + H+ + XDP in the cytosol. nucleoside-triphosphatase (XTP) (EC 3.6.1.15), encoded by CP038020_1_838.
- H2O + 6-Thioinosine-5'-triphosphate → PPi + H+ + 6-Thioinosine 5'-monophosphate in the cytosol. inosine triphosphate pyrophosphatase (EC 3.6.1.23, 3.6.1.9), encoded by CP038020_1_197.
- ATP + NDP ⇌ ADP + NTP in the cytosol. ATP:nucleoside-diphosphate phosphotransferase (EC 2.7.4.6), encoded by CP038020_1_1501.
- H2O + NTP → Phosphate + H+ + NDP in the cytosol. NTP phosphohydrolase (EC 3.6.1.15), encoded by CP038020_1_838.
- H2O + CTP → Phosphate + H+ + CDP in the cytosol. CTP phosphohydrolase (EC 3.6.1.15), encoded by CP038020_1_838.
- ATP + CDP ⇌ ADP + CTP in the cytosol. ATP:CDP phosphotransferase (EC 2.7.4.6), encoded by CP038020_1_1501.
- CDP + trdrd → H2O + dCDP + trdox in the cytosol. 2'-Deoxycytidine diphosphate:oxidized-thioredoxin 2'-oxidoreductase (EC 1.17.4.1), encoded by CP038020_1_1814 and CP038020_1_1815.
- ATP + dCDP ⇌ ADP + dCTP in the cytosol. ATP:dCDP phosphotransferase (EC 2.7.4.6), encoded by CP038020_1_1501.
- H2O + dCTP → Phosphate + H+ + dCDP in the cytosol. nucleoside triphosphate phosphohydrolase (EC 3.6.1.15), encoded by CP038020_1_838.
- H2O + trdox + 2'-Deoxyribonucleoside diphosphate ⇌ trdrd + Ribonucleoside diphosphate in the cytosol. 2'-Deoxyribonucleoside diphosphate:oxidized-thioredoxin 2'-oxidoreductase (EC 1.17.4.1), encoded by CP038020_1_1814 and CP038020_1_1815.
- ADP + trdrd → H2O + dADP + trdox in the cytosol. 2'-Deoxyadenosine 5'-diphosphate:oxidized-thioredoxin 2'-oxidoreductase (EC 1.17.4.1), encoded by CP038020_1_1814 and CP038020_1_1815.
- ATP + dADP ⇌ ADP + dATP in the cytosol. ATP:dADP phosphotransferase (EC 2.7.4.6), encoded by CP038020_1_1501.
- H2O + dATP → Phosphate + H+ + dADP in the cytosol. nucleoside triphosphate phosphohydrolase (EC 3.6.1.15), encoded by CP038020_1_838.
- GDP + trdrd → H2O + dGDP + trdox in the cytosol. 2'-Deoxyguanosine 5'-diphosphate:oxidized-thioredoxin 2'-oxidoreductase (EC 1.17.4.1), encoded by CP038020_1_1814 and CP038020_1_1815.
- ATP + dGDP ⇌ ADP + dGTP in the cytosol. ATP:dGDP phosphotransferase (EC 2.7.4.6), encoded by CP038020_1_1501.
- H2O + dGTP → PPi + 2 H+ + dGMP in the cytosol. 2'-Deoxyguanosine 5'-triphosphate diphosphohydrolase (EC 3.6.1.23, 3.6.1.9), encoded by CP038020_1_197.
- H+ + ATP + dGMP ⇌ ADP + dGDP in the cytosol. ATP:(d)GMP phosphotransferase (EC 2.7.4.12, 2.7.4.13, 2.7.4.9), encoded by CP038020_1_1995 or CP038020_1_968.
- H2O + dGTP → Phosphate + H+ + dGDP in the cytosol. nucleoside triphosphate phosphohydrolase (EC 3.6.1.15), encoded by CP038020_1_838.
- UDP + trdrd → H2O + dUDP + trdox in the cytosol. 2'-Deoxyuridine 5'-diphosphate:oxidized-thioredoxin 2'-oxidoreductase (EC 1.17.4.1), encoded by CP038020_1_1814 and CP038020_1_1815.
- H+ + ATP + dUMP ⇌ ADP + dUDP in the cytosol. ATP:dUMP phosphotransferase (EC 2.7.4.12, 2.7.4.13, 2.7.4.9), encoded by CP038020_1_968.
- ATP + dUDP ⇌ ADP + dUTP in the cytosol. ATP:dUDP phosphotransferase (EC 2.7.4.6), encoded by CP038020_1_1501.
- H2O + dUTP → PPi + 2 H+ + dUMP in the cytosol. dUTP nucleotidohydrolase (EC 3.6.1.23, 3.6.1.9), encoded by CP038020_1_197.
- 5-10-Methylenetetrahydrofolate + dUMP → Dihydrofolate + dTMP in the cytosol. 5,10-Methylenetetrahydrofolate:dUMP C-methyltransferase (EC 2.1.1.45), encoded by CP038020_1_1101.
- H2O + dUTP → Phosphate + H+ + dUDP in the cytosol. dUTP nucleotidohydrolase (EC 3.6.1.15), encoded by CP038020_1_838.
- H2O + ITP → Phosphate + H+ + IDP in the cytosol. ITP phosphohydrolase (EC 3.6.1.15), encoded by CP038020_1_838.
- ATP + IDP ⇌ ADP + ITP in the cytosol. ATP:IDP phosphotransferase (EC 2.7.4.6), encoded by CP038020_1_1501.
- H2O + ITP → PPi + 2 H+ + IMP in the cytosol. Inosine 5'-triphosphate pyrophosphohydrolase (EC 3.6.1.23, 3.6.1.9), encoded by CP038020_1_197.
- ATP + dIDP ⇌ ADP + dITP in the cytosol. ATP:dIDP phosphotransferase (EC 2.7.4.6), encoded by CP038020_1_1501.
- H2O + dITP → PPi + 2 H+ + dIMP in the cytosol. 2'-Deoxyinosine-5'-triphosphate pyrophosphohydrolase (EC 3.6.1.23, 3.6.1.9), encoded by CP038020_1_197.
- H2O + dITP → Phosphate + H+ + dIDP in the cytosol. nucleoside-triphosphatase (dITP) (EC 3.6.1.15), encoded by CP038020_1_838.